Alanine, aspartate and glutamate metabolism in Alistipes sp. An31A & Marseille-P5061 & UBA1813 (metagenomic species pangenome msp_0537)
Subsystem of Gut microbiome atlas model msp_0537, a genome-scale metabolic model of Alistipes sp. An31A & Marseille-P5061 & UBA1813 (metagenomic species pangenome msp_0537). It holds 15 reactions.
The model file names no subsystems; reactions are grouped by the subsystem or pathway that their identifiers have in BiGG, VMH, KEGG or MetaCyc, so a group may be only a fragment of its pathway.

- H2O + 2-Oxoglutaramate => NH3 + 2-Oxoglutarate in the cytosol. 2-Oxoglutaramate amidohydrolase (EC 3.5.1.3), no gene assigned.
- NADPH + 2-Oxoglutarate + L-Glutamine + H+ => NADP + 2 L-Glutamate in the cytosol. L-Glutamate:NADP+ oxidoreductase (transaminating) (EC 1.4.1.13), no gene assigned.
- ATP + NH3 + L-Glutamate => ADP + Phosphate + L-Glutamine + H+ in the cytosol. L-Glutamate:ammonia ligase (ADP-forming) (EC 6.3.1.2), no gene assigned.
- H2O + L-Glutamine => NH3 + L-Glutamate in the cytosol. L-Glutamine amidohydrolase (EC 3.5.1.2, 3.5.1.38, 6.3.5.5), no gene assigned.
- L-Glutamate + H+ => CO2 + GABA in the cytosol. L-Glutamate 1-carboxy-lyase (EC 4.1.1.15, 4.1.1.19), no gene assigned.
- 2-Oxoglutarate + GABA <=> L-Glutamate + 4-Oxobutanoate in the cytosol. 4-Aminobutanoate:2-oxoglutarate aminotransferase (EC 2.6.1.19), no gene assigned.
- 2-Oxoglutarate + L-Aspartate <=> L-Glutamate + Oxaloacetate in the cytosol. L-Aspartate:2-oxoglutarate aminotransferase (EC 2.6.1.1), no gene assigned.
- NADPH + NH3 + 2-Oxoglutarate + H+ => H2O + NADP + L-Glutamate in the cytosol. L-Glutamate:NADP+ oxidoreductase (deaminating) (EC 1.4.1.3, 1.4.1.4), no gene assigned.
- H2O + 2-Oxosuccinamate => NH3 + Oxaloacetate in the cytosol. 2-Oxosuccinamate amidohydrolase (EC 3.5.1.3), no gene assigned.
- NADH + NH3 + Pyruvate + H+ => H2O + NAD + L-Alanine in the cytosol. L-Alanine:NAD+ oxidoreductase (deaminating) (EC 1.4.1.1), no gene assigned.
- H2O + L-Asparagine => NH3 + L-Aspartate in the cytosol. L-Asparagine amidohydrolase (EC 3.5.1.1, 3.5.1.38), no gene assigned.
- H2O + O2 + L-Aspartate => NH3 + H2O2 + Oxaloacetate in the cytosol. L-Aspartic acid:oxygen oxidoreductase (deaminating) (EC 1.4.3.2, 1.4.3.16), no gene assigned.
- L-Aspartate => NH3 + Fumarate in the cytosol. L-Aspartate ammonia-lyase (EC 3.5.1.38, 4.3.1.1), no gene assigned.
- ATP + L-Aspartate + Citrulline <=> PPi + AMP + L-Argininosuccinate in the cytosol. L-Citrulline:L-aspartate ligase (AMP-forming) (EC 6.3.4.5), no gene assigned.
- L-Argininosuccinate => L-Arginine + Fumarate in the cytosol. N-(L-Argininosuccinate) arginie-lyase (EC 4.3.2.1), no gene assigned.